A KEGG organism pathway
Organism: Acidithiobacillus caldus SM-1 (Prokaryotes > Bacteria > other Pseudomonadota > Acidithiobacillus)
Genes are placed on KEGG's reference pathway by orthology. The organism may not use every step.

Reaction sequence 1:
(1) Phosphatidylethanolamine => Phosphatidyl-N-methylethanolamine. S-Adenosyl-L-methionine + Phosphatidylethanolamine <=> S-Adenosyl-L-homocysteine + Phosphatidyl-N-methylethanolamine (R02056, EC 2.1.1.17). Catalysed by phosphatidylethanolamine/phosphatidyl-N-methylethanolamine N-methyltransferase: Atc_0298, Atc_0523.
(2) Phosphatidyl-N-methylethanolamine => Phosphatidyl-N-dimethylethanolamine. S-Adenosyl-L-methionine + Phosphatidyl-N-methylethanolamine <=> S-Adenosyl-L-homocysteine + Phosphatidyl-N-dimethylethanolamine (R03424, EC 2.1.1.71). Catalysed by phosphatidylethanolamine/phosphatidyl-N-methylethanolamine N-methyltransferase: Atc_0298, Atc_0523.
(3) Phosphatidyl-N-dimethylethanolamine => Phosphatidylcholine. S-Adenosyl-L-methionine + Phosphatidyl-N-dimethylethanolamine <=> S-Adenosyl-L-homocysteine + Phosphatidylcholine (R01320, EC 2.1.1.71). Catalysed by phosphatidylethanolamine/phosphatidyl-N-methylethanolamine N-methyltransferase: Atc_0298, Atc_0523.

Reaction sequence 2:
(1) Phosphatidate => CDP-diacylglycerol. CTP + Phosphatidate <=> Diphosphate + CDP-diacylglycerol (R01799, EC 2.7.7.41). Catalysed by phosphatidate cytidylyltransferase: Atc_0846.
(2) CDP-diacylglycerol => Phosphatidylserine. CDP-diacylglycerol + L-Serine <=> CMP + Phosphatidylserine (R01800, EC 2.7.8.8). Catalysed by CDP-diacylglycerol---serine O-phosphatidyltransferase: Atc_1762.
(3) Phosphatidylserine => Phosphatidylethanolamine. Phosphatidylserine <=> Phosphatidylethanolamine + CO2 (R02055, EC 4.1.1.65). Catalysed by phosphatidylserine decarboxylase: Atc_1763.

Further reactions:
  sn-Glycerol 3-phosphate <=> Glycerone phosphate. sn-Glycerol 3-phosphate + NAD+ <=> Glycerone phosphate + NADH + H+ (R00842, EC 1.1.1.94). Catalysed by glycerol-3-phosphate dehydrogenase (NAD(P)+): Atc_0738.
  1-Acyl-sn-glycerol 3-phosphate => Phosphatidate. Phosphatidate + CoA <=> 1-Acyl-sn-glycerol 3-phosphate + Acyl-CoA (R02241, EC 2.3.1.51). Catalysed by 1-acyl-sn-glycerol-3-phosphate acyltransferase: Atc_2793.
  2,3-Bis-(O-geranylgeranyl)-sn-glycerol 1-phosphate => 2,3-Bis-(O-phytanyl)-sn-glycerol 1-phosphate. 2,3-Bis-(O-phytanyl)-sn-glycerol 1-phosphate + 8 NAD+ <=> 2,3-Bis-(O-geranylgeranyl)-sn-glycerol 1-phosphate + 8 NADH + 8 H+ (R10325, EC 1.3.1.101). Catalysed by digeranylgeranylglycerophospholipid reductase: Atc_2341.
  2,3-Bis-(O-geranylgeranyl)-sn-glycerol 1-phosphate => 2,3-Bis-(O-phytanyl)-sn-glycerol 1-phosphate. 2,3-Bis-(O-phytanyl)-sn-glycerol 1-phosphate + 8 NADP+ <=> 2,3-Bis-(O-geranylgeranyl)-sn-glycerol 1-phosphate + 8 NADPH + 8 H+ (R10326, EC 1.3.1.101). Catalysed by digeranylgeranylglycerophospholipid reductase: Atc_2341.
  2,3-Bis-(O-geranylgeranyl)-sn-glycerol 1-phosphate => 2,3-Bis-(O-phytanyl)-sn-glycerol 1-phosphate. 2,3-Bis-(O-phytanyl)-sn-glycerol 1-phosphate + Acceptor <=> 2,3-Bis-(O-geranylgeranyl)-sn-glycerol 1-phosphate + Reduced acceptor (R10331, EC 1.3.7.11). Catalysed by digeranylgeranylglycerophospholipid reductase: Atc_2341.
  sn-Glycerol 3-phosphate <=> Glycerone phosphate. sn-Glycerol 3-phosphate + NADP+ <=> Glycerone phosphate + NADPH + H+ (R00844, EC 1.1.1.94). Catalysed by glycerol-3-phosphate dehydrogenase (NAD(P)+): Atc_0738.
  sn-Glycerol 3-phosphate <=> Glycerone phosphate. sn-Glycerol 3-phosphate + FAD <=> Glycerone phosphate + FADH2 (R00848, EC 1.1.5.3). Catalysed by glycerol-3-phosphate dehydrogenase subunit C: Atc_0872.
  sn-Glycerol 3-phosphate => 1-Acyl-sn-glycerol 3-phosphate. Acyl phosphate + sn-Glycerol 3-phosphate <=> 1-Acyl-sn-glycerol 3-phosphate + Orthophosphate (R12241, EC 2.3.1.275). Catalysed by acyl phosphate:glycerol-3-phosphate acyltransferase: Atc_2777.
  CDP-diacylglycerol => Phosphatidylglycerophosphate. CDP-diacylglycerol + sn-Glycerol 3-phosphate <=> CMP + Phosphatidylglycerophosphate (R01801, EC 2.7.8.5). Catalysed by CDP-diacylglycerol---glycerol-3-phosphate 3-phosphatidyltransferase: Atc_1821.
  Phosphatidylglycerophosphate => Phosphatidylglycerol. Phosphatidylglycerophosphate + H2O <=> Phosphatidylglycerol + Orthophosphate (R02029, EC 3.1.3.27). Catalysed by phosphatidylglycerophosphatase C: Atc_0924.
  Phosphatidylglycerol => Cardiolipin. 2 Phosphatidylglycerol <=> Cardiolipin + Glycerol (R07390, EC 2.7.8.-). Catalysed by cardiolipin synthase A/B: Atc_2590.

This pathway is Glycerophospholipid metabolism - Acidithiobacillus caldus SM-1.
KEGG pathway acu00564
Class: Metabolism > Lipid metabolism

Modules complete in this genome:
  Phosphatidylcholine (PC) biosynthesis, PE => PC (M00091)
  Phosphatidylethanolamine (PE) biosynthesis, PA => PS => PE (M00093)
